Pathway: Fatty acid degradation - Thermococcus sp. 4557
KEGG pathway the00071
Organism: Thermococcus sp. 4557 (Prokaryotes > Archaea > Methanobacteriota > Thermococcus)
Derived from the reference map by orthology, which does not show that the pathway is active here.
Class: Metabolism > Lipid metabolism

## Reactions
* 3-Oxohexanoyl-CoA <=> Butanoyl-CoA + Acetyl-CoA. Acetyl-CoA + Butanoyl-CoA <=> CoA + 3-Oxohexanoyl-CoA (R01177, EC 2.3.1.9). Catalysed by acetyl-CoA C-acetyltransferase: GQS_09010.
* Acetoacetyl-CoA <=> Acetyl-CoA. 2 Acetyl-CoA <=> CoA + Acetoacetyl-CoA (R00238, EC 2.3.1.9). Catalysed by acetyl-CoA C-acetyltransferase: GQS_09010.
